One subsystem of ecoli_k12-draft (kshitijtandon/fisabio-gapseq-workshop), a genome-scale metabolic model of an organism or community that the file does not name: 6 reactions and 3 genes.

1. alpha-D-Glucose 1-phosphate 1,6-phosphomutase, EC 5.4.2.2, 2.7.5.1
   Glucose-1-phosphate ⇌ D-glucose-6-phosphate  (cytosol)
   Genes: NP_416552.1
   KEGG R08639; MetaNetX MNXR102548

2. D-Ribose 1,5-phosphomutase, EC 5.4.2.7, 2.7.5.6
   Ribose 1-phosphate ⇌ ribose-5-phosphate  (cytosol)
   Genes: NP_416552.1 or NP_418800.1
   MetaNetX MNXR106810

3. Streptomycin-6-phosphate phosphohydrolase, EC 3.1.3.39
   H2O + Streptomycin 6-phosphate → Phosphate + H+ + Streptomycin  (cytosol)
   Genes: NP_414917.2
   KEGG R02228; MetaNetX MNXR107391

4. alpha-D-Hexose 1-phosphate 1,6-phosphomutase, EC 5.4.2.2, 2.7.5.1
   alpha-D-Hexose 1-phosphate ⇌ alpha-D-Hexose 6-phosphate  (cytosol)
   Genes: NP_416552.1
   KEGG R03319; MetaNetX MNXR108091

5. alpha-D-glucose 1,6-phosphomutase, EC 5.4.2.2, 2.7.5.1
   Glucose-1-phosphate ⇌ beta-D-Glucose 6-phosphate  (cytosol)
   Genes: NP_416552.1

6. D-Ribose 1,5-phosphomutase, EC 5.4.2.7, 2.7.5.6
   Ribose 1-phosphate ⇌ alpha-D-Ribose 5-phosphate  (cytosol)
   Genes: NP_416552.1 or NP_418800.1

Genes: NP_416552.1, NP_418800.1, NP_414917.2

Subsystem: streptomycin biosynthesis